Pathway: Degradation of flavonoids - Ruegeria sp. TM1040
KEGG pathway sit00946
Organism: Ruegeria sp. TM1040 (Prokaryotes > Bacteria > Alphaproteobacteria > Ruegeria)
Derived from the reference map by orthology, which does not show that the pathway is active here.
Class: Metabolism > Biosynthesis of other secondary metabolites

[Reactions]
Daidzin => Daidzein. Daidzin + H2O <=> Daidzein + beta-D-Glucose (R13051, EC 3.2.1.21). Catalysed by beta-glucosidase: TM1040_3309.
Genistin => Genistein. Genistin + H2O <=> Genistein + beta-D-Glucose (R13052, EC 3.2.1.21). Catalysed by beta-glucosidase: TM1040_3309.
Isoquercitrin => Quercetin. Isoquercitrin + H2O <=> Quercetin + beta-D-Glucose (R13065, EC 3.2.1.21). Catalysed by beta-glucosidase: TM1040_3309.
Naringenin 7-O-beta-D-glucoside => Naringenin. Naringenin 7-O-beta-D-glucoside + H2O <=> Naringenin + beta-D-Glucose (R13081, EC 3.2.1.21). Catalysed by beta-glucosidase: TM1040_3309.
